Glycerophospholipid metabolism in Helicobacter pylori 2018
Subsystem of Path2Models BMID000000142264, a genome-scale metabolic model of Helicobacter pylori 2018. It holds 19 reactions and 12 genes.
The model assigns no subsystems; reactions are grouped by the KEGG pathway of their KEGG reaction, so a group may be only a fragment of its pathway. Arrows are two-way because the pipeline did not curate directions.

1. CDP-diacylglycerol:L-serine 3-phosphatidyltransferase (MNXR58187_i), EC 2.7.8.8
   H(+) + CMP + 3-sn-phosphatidyl-L-serine <=> a CDP-diacylglycerol + L-serine  (intracellular)
   Genes: hp2018_0383

2. CTP:phosphatidate cytidyltransferase (MNXR5890_i), EC 2.7.7.41
   H(+) + diphosphate(3-) + a CDP-diacylglycerol <=> H(+) + a 1,2-diacylglycerol-3-phosphate + CTP(3-)  (intracellular)
   Genes: hp2018_0223

3. acyl-CoA:1-acyl-sn-glycerol-3-phosphate 2-O-acyltransferase (MNXR7806_i), EC 2.3.1.51
   a 1,2-diacylglycerol-3-phosphate + CoA <=> 1-acyl-sn-glycerol 3-phosphate + acyl-CoA  (intracellular)
   Genes: hp2018_1311

4. acyl-CoA:sn-glycerol-3-phosphate 1-O-acyltransferase (MNXR6027_i), EC 2.3.1.15
   CoA + 1-acyl-sn-glycerol 3-phosphate <=> acyl-CoA + sn-glycerol 3-phosphate(2-)  (intracellular)
   Genes: hp2018_0208 or hp2018_1446

5. sn-Glycerol-3-phosphate:NAD+ 2-oxidoreductase (MNXR2438_i), EC 1.1.1.261, 1.1.1.8, 1.1.1.94
   H(+) + NADH(2-) + glycerone phosphate <=> sn-glycerol 3-phosphate(2-) + NAD(+)  (intracellular)
   Genes: hp2018_0947

6. sn-Glycerol-3-phosphate:NADP+ 2-oxidoreductase (MNXR2439_i), EC 1.1.1.261, 1.1.1.94
   H(+) + NADPH + glycerone phosphate <=> NADP(+) + sn-glycerol 3-phosphate(2-)  (intracellular)
   Genes: hp2018_0947

7. Phosphatidylglycerophosphate phosphohydrolase (MNXR56093_i), EC 3.1.3.27
   H2O + 3-(3-sn-phosphatidyl)-sn-glycerol 1-phosphate <=> sn-glycerol 3-phosphate(2-) + phosphate  (intracellular)
   Genes: hp2018_0720

8. CDP-diacylglycerol:sn-glycerol-3-phosphate 3-phosphatidyltransferase (MNXR1099_i), EC 2.7.8.5
   H(+) + CMP + 3-(3-sn-phosphatidyl)-sn-glycerol 1-phosphate <=> a CDP-diacylglycerol + sn-glycerol 3-phosphate(2-)  (intracellular)
   Genes: hp2018_0437

9. CDP-diacylglycerol phosphatidylhydrolase (MNXR6664_i), EC 3.6.1.26
   H2O + a CDP-diacylglycerol <=> 2 H(+) + a 1,2-diacylglycerol-3-phosphate + CMP  (intracellular)
   Genes: hp2018_0852

10. ATP:1,2-diacylglycerol 3-phosphotransferase (MNXR1417_i), EC 2.7.1.107
   H(+) + a 1,2-diacylglycerol-3-phosphate + ADP <=> ATP + 1,2-diacyl-sn-glycerol  (intracellular)
   Genes: hp2018_0687

11. 1,2-diacyl-sn-glycerol 3-phosphate phosphohydrolase (MNXR4097_i), EC 3.1.3.4, 3.1.3.81
   1,2-diacyl-sn-glycerol + phosphate <=> a 1,2-diacylglycerol-3-phosphate + H2O  (intracellular)
   Genes: hp2018_0687

12. CTP:1,2-diacyl-sn-glycerol 3-phosphotransferase (MNXR61271_i), EC 2.7.1.174
   H(+) + a 1,2-diacylglycerol-3-phosphate + CDP <=> 1,2-diacyl-sn-glycerol + CTP(3-)  (intracellular)
   Genes: hp2018_0687

13. L-1-phosphatidylethanolamine:L-serine phosphatidyltransferase (MNXR57369_i), EC 2.7.8.29
   ethanolamine + 3-sn-phosphatidyl-L-serine <=> sn-glycero-3-phosphoethanolamine zwitterion + L-serine  (intracellular)
   Genes: hp2018_1321

14. Phosphatidylethanolamine 2-acylhydrolase (MNXR56216_i), EC 3.1.1.4
   H2O + sn-glycero-3-phosphoethanolamine zwitterion <=> H(+) + fatty acid anion + 1-acyl-sn-glycero-3-phosphoethanolamine  (intracellular)
   Genes: hp2018_0480

15. Phosphatidylcholine 1-acylhydrolase (MNXR56256_i), EC 3.1.1.32
   H(+) + 2-acylglycerophosphocholine + fatty acid anion <=> H(+) + a 1,2-diacyl-sn-glycero-3-phosphocholine + H2O  (intracellular)
   Genes: hp2018_0480

16. Phosphatidylcholine 2-acylhydrolase (MNXR59236_i), EC 3.1.1.4
   H(+) + fatty acid anion + 1-acylglycerophosphocholine <=> H(+) + a 1,2-diacyl-sn-glycero-3-phosphocholine + H2O  (intracellular)
   Genes: hp2018_0480

17. Phosphatidylserine 1-acylhydrolase (MNXR59587_i), EC 3.1.1.32
   H2O + 3-sn-phosphatidyl-L-serine <=> 2-acyl-sn-glycero-3-phosphoserine + fatty acid anion  (intracellular)
   Genes: hp2018_0480

18. Phosphatidylethanolamine 1-acylhydrolase (MNXR56235_i), EC 3.1.1.32
   H2O + sn-glycero-3-phosphoethanolamine zwitterion <=> H(+) + fatty acid anion + 2-acyl-sn-glycero-3-phosphoethanolamine  (intracellular)
   Genes: hp2018_0480

19. Phsophatidyl-L-serine carboxy-lyase (MNXR56304_i), EC 4.1.1.65
   H(+) + 3-sn-phosphatidyl-L-serine <=> CO(2) + sn-glycero-3-phosphoethanolamine zwitterion  (intracellular)
   Genes: hp2018_1321